Pentose phosphate pathway in Escherichia coli STEC O31
Subsystem of AGORA2 Escherichia coli STEC O31, a genome-scale metabolic model of Escherichia coli STEC O31, version 2.01. It holds 29 reactions and 24 genes.

reaction | equation | compartment | EC | gene rule | PMID
5DGLCNR: 5-dehydro-D-gluconate reductase | 5-Dehydro-D-gluconate + H+ + NADPH <-> D-gluconate + NADP+ | cytosol | 1.1.1.69 | BE44_RS01590 | -
GNK: gluconokinase | ATP + D-gluconate -> 6-Phospho-D-gluconate + ADP + H+ | cytosol | 2.7.1.12 | BE44_RS01580 or BE44_RS06350 | -
EDD: 6-phosphogluconate dehydratase | 6-Phospho-D-gluconate -> 2-Dehydro-3-deoxy-D-gluconate 6-phosphate + H2O | cytosol | 4.2.1.12 | 754081.3.2080_2.peg | -
EDA: 2-dehydro-3-deoxy-phosphogluconate aldolase | 2-Dehydro-3-deoxy-D-gluconate 6-phosphate -> Glyceraldehyde 3-phosphate + Pyruvate | cytosol | 4.1.2.14 | - | -
DRPAr: 2-Deoxy-D-ribose-5-phosphate acetaldehyde-lyase | 2-deoxy-D-ribose 5-phosphate(2-) <-> Acetaldehyde + Glyceraldehyde 3-phosphate | cytosol | 4.1.2.4 | BE44_RS00860 | -
TALA: Transaldolase | Glyceraldehyde 3-phosphate + Sedoheptulose 7-phosphate <-> D-Erythrose 4-phosphate + D-Fructose 6-phosphate | cytosol | 2.2.1.2 | 754081.3.2695_41.peg or 754081.3.4989_41.peg | -
FBA3: Sedoheptulose 1,7-bisphosphate D-glyceraldehyde-3-phosphate-lyase | Sedoheptulose 1,7-bisphosphate <-> Dihydroxyacetone phosphate + D-Erythrose 4-phosphate | cytosol | 4.1.2.13 | BE44_RS09025 or BE44_RS12785 | -
TKT2: Transketolase | D-Erythrose 4-phosphate + D-xylulose 5-phosphate(2-) <-> D-Fructose 6-phosphate + Glyceraldehyde 3-phosphate | cytosol | 2.2.1.1 | 754081.3.2696_42.peg or 754081.3.3182_42.peg | -
TKT1: Transketolase | alpha-D-Ribose 5-phosphate + D-xylulose 5-phosphate(2-) <-> Glyceraldehyde 3-phosphate + Sedoheptulose 7-phosphate | cytosol | 2.2.1.1 | 754081.3.2696_42.peg or 754081.3.3182_42.peg | -
PFK_3: ATPSedoheptulose 7-phosphate 1-phosphotransferase | ATP + Sedoheptulose 7-phosphate -> ADP + H+ + Sedoheptulose 1,7-bisphosphate | cytosol | 2.7.1.11 | BE44_RS03625 | -
GND: Phosphogluconate Dehydrogenase | 6-Phospho-D-gluconate + NADP+ -> CO2 + NADPH + D-ribulose 5-phosphate(2-) | cytosol | 1.1.1.351, 1.1.1.44 | 754081.3.2299_18.peg | -
RPE: Ribulose 5-Phosphate 3-Epimerase | D-ribulose 5-phosphate(2-) <-> D-xylulose 5-phosphate(2-) | cytosol | 5.1.3.1 | BE44_RS06620 | -
RPI: Ribose-5-Phosphate Isomerase | alpha-D-Ribose 5-phosphate <-> D-ribulose 5-phosphate(2-) | cytosol | 5.3.1.6 | 754081.3.4567_40.peg | -
DRBK: Deoxyribokinase | ATP + 2-deoxy-D-ribose -> 2-deoxy-D-ribose 5-phosphate(2-) + ADP + H+ | cytosol | 2.7.1.15 | BE44_RS04450 | -
r0570: 2-Deoxy-D-Ribose 1-Phosphate 1, 5-Phosphomutase Ec:5.4.2.7 | 2-Deoxy-D-ribose 1-phosphate <-> 2-deoxy-D-ribose 5-phosphate(2-) | cytosol | 5.4.2.7 | BE44_RS00850 | -
G6PBDH: beta-D-Glucose-6-phosphateNADP+ 1-oxoreductase | beta-D-glucose 6-phosphate + NADP+ <-> 6-phospho-D-glucono-1,5-lactone + H+ + NADPH | cytosol | 1.1.1.49 | 754081.3.2081_46.peg | -
PGL: 6-Phosphogluconolactonase | 6-phospho-D-glucono-1,5-lactone + H2O -> 6-Phospho-D-gluconate + H+ | cytosol | 3.1.1.31 | 754081.3.763_32.peg | -
G6PDH2: glucose 6-phosphate dehydrogenase | D-Glucose 6-phosphate + NADP+ -> 6-phospho-D-glucono-1,5-lactone + H+ + NADPH | cytosol | - | 754081.3.2081_46.peg | -
GLCDepp: Glucose dehydrogenase (ubiquinone-8 as acceptor), periplasmatic | D-glucose [periplasm] + H2O [periplasm] + Ubiquinone-8 [cytosol] -> D-gluconate [periplasm] + H+ [periplasm] + Ubiquinol-8 [cytosol] | several | - | - | -
GNOXmq: beta-D-Glucose:quinone 1-oxoreductase (menaquinone) | beta D-glucose + Menaquinone 8 <-> Gluconolactone + Menaquinol 8 | cytosol | - | 754081.3.5103_17.peg | -
GNOXuqi: beta-D-Glucose:quinone 1-oxoreductase (ubiquinone), irreversible | beta D-glucose + Ubiquinone-8 -> Gluconolactone + Ubiquinol-8 | cytosol | - | 754081.3.5103_17.peg | -
IDOND: L-idonate 5-dehydrogenase | 5-Dehydro-D-gluconate + H+ + NADH <-> L-Idonate + NAD+ | cytosol | 1.1.1.264 | BE44_RS01585 | -
IDOND2: L-indonate 5-dehydrogenase (NADP) | 5-Dehydro-D-gluconate + H+ + NADPH -> L-Idonate + NADP+ | cytosol | 1.1.1.264 | BE44_RS01585 | -
PPM: Phosphopentomutase | alpha-D-Ribose 1-phosphate <-> alpha-D-Ribose 5-phosphate | cytosol | 5.4.2.-, 5.4.2.2, 5.4.2.7 | BE44_RS00850 | -
PRPPS: Phosphoribosylpyrophosphate Synthetase | ATP + alpha-D-Ribose 5-phosphate <-> AMP + H+ + 5-Phospho-alpha-D-ribose 1-diphosphate | cytosol | 2.7.6.1 | BE44_RS17520 | -
RBK: Ribokinase | ATP + D-ribose -> ADP + H+ + alpha-D-Ribose 5-phosphate | cytosol | 2.7.1.15 | BE44_RS04450 | -
RBK_D: D-Ribulokinase | ATP + D-ribulose -> ADP + H+ + D-ribulose 5-phosphate(2-) | cytosol | 2.7.1.47 | BE44_RS00480 | -
RBK_L1: L-ribulokinase (L-ribulose) | ATP + L-Ribulose -> ADP + H+ + L-Ribulose 5-phosphate | cytosol | 2.7.1.16 | BE44_RS00480 | -
XYLK: Xylulokinase | ATP + D-xylulose -> ADP + H+ + D-xylulose 5-phosphate(2-) | cytosol | 2.7.1.17 | BE44_RS05705 | -